One subsystem of Ec_iAF1260 (abdoudesouki/ccFBApy), a genome-scale metabolic model of Escherichia coli str. K-12 substr. MG1655: 8 reactions and 8 genes.
The model file names no subsystems; reactions are grouped by the subsystem or pathway that their identifiers have in BiGG, VMH, KEGG or MetaCyc, so a group may be only a fragment of its pathway.

reaction | equation | compartment | EC | gene rule | PMID
Aminoacetoneoxygen oxidoreductase deaminating flavin containing | H2O + O2 + Aminoacetone -> Hydrogen peroxide + Methylglyoxal + Ammonium | cytosol | 1.4.3.21, 1.4.3.4, 1.4.3.6 | - | -
aldose reductase methylglyoxal | H + Nicotinamide adenine dinucleotide phosphate reduced + Methylglyoxal -> NADP+ + Acetol | cytosol | 1.1.1, 1.1.1.- | dkgA or dkgB or yeaE or gpr | -
glyoxalase III | H2O + Methylglyoxal -> H + D Lactate | cytosol | 4.2.1.130 | - | -
D LactaldehydeNAD 1 oxidoreductase | H + Nicotinamide adenine dinucleotide reduced + Methylglyoxal -> NAD+ + D Lactaldehyde | cytosol | 1.1.1.78, 1.1.1.79 | gldA | -
lacaldehyde reductase R propane 1 2 diol forming | H + Nicotinamide adenine dinucleotide reduced + D Lactaldehyde <-> R Propane 1 2 diol + NAD+ | cytosol | 1.1.1.77 | - | -
lactoylglutathione lyase | Methylglyoxal + Reduced glutathione -> R S Lactoylglutathione | cytosol | 4.4.1.5 | gloA | -
hydroxyacylglutathione hydrolase | H2O + R S Lactoylglutathione -> H + D Lactate + Reduced glutathione | cytosol | 3.1.2.6 | gloB | -
methylglyoxal synthase | Dihydroxyacetone phosphate -> Phosphate + Methylglyoxal | cytosol | 4.2.3.3 | mgsA | -

Genes: dkgA, dkgB, yeaE, gpr, gloB, gldA, gloA, mgsA

Subsystem: Methylglyoxal Metabolism